# Cardiolipin Biosynthesis CL(10:0/i-12:0/i-20:0/25:0) (SMP0180603, PW182295)

Organism: Homo sapiens
Category: Metabolite Pathway / Metabolic

## Summary
Cardiolipin (CL) is an important component of the inner mitochondrial membrane where it constitutes about 20% of the total lipid composition. It is essential for the optimal function of numerous enzymes that are involved in mitochondrial energy metabolism (Wikipedia). Cardiolipin biosynthesis occurs mainly in the mitochondria, but there also exists an alternative synthesis route for CDP-diacylglycerol that takes place in the endoplasmic reticulum. This second route may supplement this pathway. All membrane-localized enzymes are coloured dark green in the image. First, dihydroxyacetone phosphate (or glycerone phosphate) from glycolysis is used by the cytosolic enzyme glycerol-3-phosphate dehydrogenase [NAD(+)] to synthesize sn-glycerol 3-phosphate. Second, the mitochondrial outer membrane enzyme glycerol-3-phosphate acyltransferase esterifies an acyl-group to the sn-1 position of sn-glycerol 3-phosphate to form 1-acyl-sn-glycerol 3-phosphate (lysophosphatidic acid or LPA). Third, the enzyme 1-acyl-sn-glycerol-3-phosphate acyltransferase converts LPA into phosphatidic acid (PA or 1,2-diacyl-sn-glycerol 3-phosphate) by esterifying an acyl-group to the sn-2 position of the glycerol backbone. PA is then transferred to the inner mitochondrial membrane to continue cardiolipin synthesis. Fourth, magnesium-dependent phosphatidate cytidylyltransferase catalyzes the conversion of PA into CDP-diacylglycerol. Fifth, CDP-diacylglycerol--glycerol-3-phosphate 3-phosphatidyltransferase synthesizes phosphatidylglycerophosphate (PGP). Sixth, phosphatidylglycerophosphatase and protein-tyrosine phosphatase dephosphorylates PGP to form phosphatidylglycerol (PG). Last, cardiolipin synthase catalyzes the synthesis of cardiolipin by transferring a phosphatidyl group from a second CDP-diacylglycerol to PG. It requires a divalent metal cation cofactor.

## References
PMID 16678169, PMID 21173190, PMID 22409430, PMID 18238778, PMID 16460752, PMID 24549054, PMID 7772607, PMID 14702039, PMID 17974005